LUCA (jnsturgis/LUCA_model): Riboflavin metabolism
Organism: an organism or community that the file does not name
9 reactions.
The model file names no subsystems; reactions are grouped by the subsystem or pathway that their identifiers have in BiGG, VMH, KEGG or MetaCyc, so a group may be only a fragment of its pathway.

reaction | equation | compartment | EC | gene rule | PMID
KEGG R07281 | D-Ribulose 5-phosphate → L-3,4-Dihydroxybutan-2-one 4-phosphate + Formate | compartment i | - | - | -
KEGG R04457 | 5-Amino-6-(1-D-ribitylamino)uracil + L-3,4-Dihydroxybutan-2-one 4-phosphate → 6,7-Dimethyl-8-(D-ribityl)lumazine + 2 H2O + Orthophosphate | compartment i | - | - | -
KEGG R00066 | 2 6,7-Dimethyl-8-(D-ribityl)lumazine → Riboflavin + 5-Amino-6-(1-D-ribitylamino)uracil | compartment i | - | - | -
KEGG R00549 | ATP + Riboflavin → ADP + FMN | compartment i | - | - | -
KEGG R00161 | ATP + FMN → Diphosphate + FAD | compartment i | - | - | -
KEGG R00425 | GTP + 3 H2O → Formate + 2,5-Diamino-6-(5-phospho-D-ribosylamino)pyrimidin-4(3H)-one + Diphosphate | compartment i | - | - | -
KEGG R03459 | 2,5-Diamino-6-(5-phospho-D-ribosylamino)pyrimidin-4(3H)-one + H2O → 5-Amino-6-(5'-phosphoribosylamino)uracil + Ammonia | compartment i | - | - | -
KEGG R03458 | 5-Amino-6-(5'-phosphoribosylamino)uracil + NADPH + H+ → 5-Amino-6-(5'-phospho-D-ribitylamino)uracil + NADP+ | compartment i | - | - | -
KEGG R07280 | 5-Amino-6-(5'-phospho-D-ribitylamino)uracil + H2O → 5-Amino-6-(1-D-ribitylamino)uracil + Orthophosphate | compartment i | - | - | -